Cardiolipin Biosynthesis CL(8:0/11:0/a-21:0/i-22:0) (SMP0670858)

Organism: Rattus norvegicus
Category: Metabolite Pathway / Metabolic
Propagated by homology from SMP0228586

Description:
Cardiolipin (CL) is an important component of the inner mitochondrial membrane where it constitutes about 20% of the total lipid composition. It is essential for the optimal function of numerous enzymes that are involved in mitochondrial energy metabolism (Wikipedia). Cardiolipin biosynthesis occurs mainly in the mitochondria, but there also exists an alternative synthesis route for CDP-diacylglycerol that takes place in the endoplasmic reticulum. This second route may supplement this pathway. All membrane-localized enzymes are coloured dark green in the image. First, dihydroxyacetone phosphate (or glycerone phosphate) from glycolysis is used by the cytosolic enzyme glycerol-3-phosphate dehydrogenase [NAD(+)] to synthesize sn-glycerol 3-phosphate. Second, the mitochondrial outer membrane enzyme glycerol-3-phosphate acyltransferase esterifies an acyl-group to the sn-1 position of sn-glycerol 3-phosphate to form 1-acyl-sn-glycerol 3-phosphate (lysophosphatidic acid or LPA). Third, the enzyme 1-acyl-sn-glycerol-3-phosphate acyltransferase converts LPA into phosphatidic acid (PA or 1,2-diacyl-sn-glycerol 3-phosphate) by esterifying an acyl-group to the sn-2 position of the glycerol backbone. PA is then transferred to the inner mitochondrial membrane to continue cardiolipin synthesis. Fourth, magnesium-dependent phosphatidate cytidylyltransferase catalyzes the conversion of PA into CDP-diacylglycerol. Fifth, CDP-diacylglycerol--glycerol-3-phosphate 3-phosphatidyltransferase synthesizes phosphatidylglycerophosphate (PGP). Sixth, phosphatidylglycerophosphatase and protein-tyrosine phosphatase dephosphorylates PGP to form phosphatidylglycerol (PG). Last, cardiolipin synthase catalyzes the synthesis of cardiolipin by transferring a phosphatidyl group from a second CDP-diacylglycerol to PG. It requires a divalent metal cation cofactor.

References:
PMID 15057822, PMID 22673903, PMID 15489334, PMID 15632090